S46_minglc_871_04-11-2021 (andreas-wagner-uzh/community-assembly-2022): Glycolysis / Gluconeogenesis
Organism: an organism or community that the file does not name
6 reactions.
The model file names no subsystems; reactions are grouped by the subsystem or pathway that their identifiers have in BiGG, VMH, KEGG or MetaCyc, so a group may be only a fragment of its pathway.

1. alpha-D-Glucose 1-epimerase (R01602)
   ALPHA-D-GLUCOSE <-> beta-D-Glucose  (cytosol)

2. D-glyceraldehyde 3-phosphate:NADP+ oxidoreductase (R01058)
   H2O + NADP + Glyceraldehyde3-phosphate -> NADPH + H+ + 3pg  (cytosol)

3. ITP:oxaloacetate carboxy-lyase (transphosphorylating) (R00726)
   Oxaloacetate + ITP -> CO2 + Phosphoenolpyruvate + IDP  (cytosol)

4. (S)-Lactate:NAD+ oxidoreductase (R00703)
   NAD + lac-L <-> NADH + Pyruvate + H+  (cytosol)

5. pyruvate:thiamin diphosphate acetaldehydetransferase (R00014)
   Pyruvate + TPP -> CO2 + 2-Hydroxyethyl-ThPP  (cytosol)

6. rxn00544 (R00755)
   2-Hydroxyethyl-ThPP -> TPP + Acetaldehyde  (cytosol)